Nucleotide sugar metabolism in Bacillus cereus 172560W
Subsystem of AGORA2 Bacillus cereus 172560W, a genome-scale metabolic model of Bacillus cereus 172560W, version 2.01. It holds 7 reactions and 13 genes.

1. S-adenosyl-L-methionine:dTDP-3-amino-3,4,6-trideoxy-alpha-D-glucopyranose 3-N,N-dimethyltransferase (ATOGPDMT)
   2 S-Adenosyl-L-methionine + dTDP-3-amino-3,4,6-trideoxy-alpha-D-glucose <=> 2 S-Adenosyl-L-homocysteine + dTDP-alpha-D-desosamine + 2 H+  (cytosol)
   Genes: BCERE0005_RS05765 or WP_000444386.1

2. S-adenosyl-L-methionine:dTDP-4-oxo-2,6-dideoxy-L-mannose methyltransferase (ODDOMMT)
   S-Adenosyl-L-methionine + dTDP-4-oxo-2,6-dideoxy-L-mannose <=> S-Adenosyl-L-homocysteine + dTDP-3-methyl-4-oxo-2,6-dideoxy-L-glucose + H+  (cytosol)
   Genes: WP_000444386.1 or BCERE0005_RS05765

3. CDP-3,6-dideoxy-D-glucose 2-epimerase (DDOGE)
   CDP-3,6-dideoxy-D-glucose <=> CDP-3,6-dideoxy-D-mannose  (cytosol)
   Genes: WP_000140145.1 or BCERE0005_RS24510

4. ADP:glucose-1-phosphate adenylyltransferase (G1PAT)
   ADP + D-Glucose 1-phosphate + H+ <=> ADP alpha-D-glucoside(2-) + phosphate  (cytosol)
   Genes: WP_000029482.1

5. Glucose-1-Phosphate Thymidylyltransferase (G1PTT), EC 2.7.7.24
   dTTP + D-Glucose 1-phosphate + H+ => dTDP-glucose(2-) + Diphosphate  (cytosol)
   Genes: BCERE0005_RS05795
   MetaNetX MNXR69063

6. DTDPglucose 4, 6-Dehydratase (TDPGDH), EC 4.2.1.46
   dTDP-glucose(2-) => dTDP-4-dehydro-6-deoxy-alpha-D-glucose(2-) + H2O  (cytosol)
   Genes: WP_001024169.1 or BCERE0005_RS05805 or BCERE0005_RS02255 or BCERE0005_RS26175 or WP_000689415.1
   MetaNetX MNXR5009

7. ATP:D-ribose-5-phosphate 1-phosphotransferase (R5PPT)
   ATP + alpha-D-Ribose 5-phosphate <=> ADP + H+ + D-Ribose 1,5-bisphosphate  (cytosol)
   Genes: WP_000280859.1 or BCERE0005_RS25085

Genes: BCERE0005_RS05765, WP_000444386.1, WP_000140145.1, BCERE0005_RS24510, WP_000029482.1, BCERE0005_RS05795, WP_000280859.1, BCERE0005_RS25085, WP_001024169.1, BCERE0005_RS05805, BCERE0005_RS02255, BCERE0005_RS26175, WP_000689415.1